De Novo Triacylglycerol Biosynthesis TG(i-20:0/16:0/17:0) (SMP0039988, PW040892)

Organism: Homo sapiens
Category: Metabolic

Reactions and transport
1. NADH + Dihydroxyacetone phosphate + Hydrogen Ion => NAD + Glycerol 3-phosphate; catalyst: Glycerol-3-phosphate dehydrogenase [NAD(+)], cytoplasmic (GPD1)
2. Isoeicosanoyl-CoA + Glycerol 3-phosphate => Coenzyme A + LPA(i-20:0/0:0); catalyst: Glycerol-3-phosphate acyltransferase 1, mitochondrial (GPAM)
3. LPA(i-20:0/0:0) + Palmityl-CoA => Coenzyme A + PA(i-20:0/16:0); catalyst: 1-acyl-sn-glycerol-3-phosphate acyltransferase alpha (AGPAT1)
4. PA(i-20:0/16:0) + Water => DG(i-20:0/16:0/0:0) + Phosphate; catalyst: Phosphatidate phosphatase LPIN1 (LPIN1)
5. Heptadecanoyl-CoA + DG(i-20:0/16:0/0:0) => TG(i-20:0/16:0/17:0) + Coenzyme A; catalyst: Diacylglycerol O-acyltransferase 1 (DGAT1)

Linked pathways
Glycolysis via Dihydroxyacetone phosphate

Proteins
Glycerol-3-phosphate acyltransferase 1, mitochondrial (GPAM, Q9HCL2); Glycerol-3-phosphate dehydrogenase [NAD(+)], cytoplasmic (GPD1, P21695); 1-acyl-sn-glycerol-3-phosphate acyltransferase alpha (AGPAT1, Q99943); Diacylglycerol O-acyltransferase 1 (DGAT1, O75907); Phosphatidate phosphatase LPIN1 (LPIN1, Q14693)

Metabolites
Coenzyme A; DG(i-20:0/16:0/0:0); Dihydroxyacetone phosphate; Glycerol 3-phosphate; Heptadecanoyl-CoA; Hydrogen Ion; Isoeicosanoyl-CoA; LPA(i-20:0/0:0); NAD; NADH; PA(i-20:0/16:0); Palmityl-CoA; Phosphate; TG(i-20:0/16:0/17:0); Water

Description
A triglyceride (TG, triacylglycerol, TAG, or triacylglyceride) is an ester derived from glycerol and three fatty acids. Triglycerides are the main constituents of body fat in humans and other animals, as well as vegetable fat. They are also present in the blood to enable the bidirectional transference of adipose fat and blood glucose from the liver, and are a major component of human skin oils. (Wikipedia) De novo biosynthesis of triglycerides is also known as the phosphatidic acid pathway, and it is mainly associated with the liver and adipose tissue. All membrane-localized enzymes are coloured dark green in the image. First, dihydroxyacetone phosphate (or glycerone phosphate) from glycolysis is used by the cytosolic enzyme glycerol-3-phosphate dehydrogenase [NAD(+)] to synthesize sn-glycerol 3-phosphate. Second, the mitochondrial outer membrane enzyme glycerol-3-phosphate acyltransferase esterifies an acyl-group to the sn-1 position of sn-glycerol 3-phosphate to form 1-acyl-sn-glycerol 3-phosphate (lysophosphatidic acid or LPA). The next three steps are localized to the endoplasmic reticulum membrane. The enzyme 1-acyl-sn-glycerol-3-phosphate acyltransferase converts LPA into phosphatidic acid (1,2-diacyl-sn-glycerol 3-phosphate) by esterifying an acyl-group to the sn-2 position of the glycerol backbone. Next, magnesium-dependent phosphatidate phosphatase catalyzes the conversion of phosphatidic acid into diacylglycerol. Last, the enzyme diacylglycerol O-acyltransferase synthesizes triacylglycerol from diacylglycerol and a fatty acyl-CoA.

References
PMID 18238778, PMID 21873652, PMID 16214399, PMID 8944226, PMID 24549054, PMID 7772607, PMID 14702039, PMID 17974005